Pathway: Citrate cycle (TCA cycle) - Myxococcus sp. SDU36
KEGG pathway myk00020
Organism: Myxococcus sp. SDU36 (Prokaryotes > Bacteria > Myxococcota > Myxococcus)
The steps and any description are KEGG's general ones. This genome's genes are matched to them by orthology.
Only part of this genome's gene assignments is listed here.
Class: Metabolism > Carbohydrate metabolism

[Citrate cycle, second carbon oxidation, 2-oxoglutarate => oxaloacetate (module M00011, complete in this genome)]
1. 2-Oxoglutarate + Enzyme N6-(lipoyl)lysine => [Dihydrolipoyllysine-residue succinyltransferase] S-succinyldihydrolipoyllysine. Reaction R00621 then R03316 or R01700.
2. [Dihydrolipoyllysine-residue succinyltransferase] S-succinyldihydrolipoyllysine <=> Succinyl-CoA + Enzyme N6-(dihydrolipoyl)lysine. Succinyl-CoA + Enzyme N6-(dihydrolipoyl)lysine <=> CoA + [Dihydrolipoyllysine-residue succinyltransferase] S-succinyldihydrolipoyllysine (R02570, EC 2.3.1.61). Catalysed by 2-oxoglutarate dehydrogenase E2 component (dihydrolipoamide succinyltransferase): odhB (KGD87_19360).
3. Enzyme N6-(dihydrolipoyl)lysine <=> Enzyme N6-(lipoyl)lysine. Enzyme N6-(dihydrolipoyl)lysine + NAD+ <=> Enzyme N6-(lipoyl)lysine + NADH + H+ (R07618, EC 1.8.1.4). Catalysed by dihydrolipoyl dehydrogenase: lpdA (KGD87_10225).
4. Succinyl-CoA <=> Succinate. ATP + Succinate + CoA <=> ADP + Orthophosphate + Succinyl-CoA (R00405, EC 6.2.1.5). Catalysed by succinyl-CoA synthetase alpha subunit: sucD (KGD87_06860); succinyl-CoA synthetase beta subunit: sucC (KGD87_06855).
5. Succinate <=> Fumarate. Quinone + Succinate <=> Hydroquinone + Fumarate (R02164, EC 1.3.5.1). Catalysed by succinate dehydrogenase iron-sulfur subunit: sdhB (KGD87_06850).
6. Fumarate <=> (S)-Malate. (S)-Malate <=> Fumarate + H2O (R01082, EC 4.2.1.2). Catalysed by fumarate hydratase, class II: fumC (KGD87_21095).
7. (S)-Malate => Oxaloacetate. Reaction R00342 or R00361.

[Citrate cycle, first carbon oxidation, oxaloacetate => 2-oxoglutarate (module M00010, complete in this genome)]
1. Oxaloacetate + Acetyl-CoA <=> Citrate. Reaction R00351.
2. Citrate <=> Isocitrate. Reaction R01325 then R01900 or R01324.
3. Isocitrate => 2-Oxoglutarate. Isocitrate + NADP+ <=> Oxalosuccinate + NADPH + H+ (R01899, EC 1.1.1.42). Catalysed by isocitrate dehydrogenase: icd (KGD87_06835). Then: Oxalosuccinate <=> 2-Oxoglutarate + CO2 (R00268, EC 1.1.1.42). Catalysed by isocitrate dehydrogenase: icd. Alternatively: Isocitrate + NADP+ <=> 2-Oxoglutarate + CO2 + NADPH + H+ (R00267, EC 1.1.1.42). Catalysed by isocitrate dehydrogenase: icd.

[Modules complete in this genome]
* Citrate cycle, first carbon oxidation, oxaloacetate => 2-oxoglutarate (M00010)
* Citrate cycle, second carbon oxidation, 2-oxoglutarate => oxaloacetate (M00011)
